Nucleotide metabolism - Alistipes communis
KEGG pathway acou01232
Organism: Alistipes communis (Prokaryotes > Bacteria > Bacteroidota > Alistipes)
The steps and any description are KEGG's general ones. This genome's genes are matched to them by orthology.
Class: Pathway map

[Guanine ribonucleotide biosynthesis, IMP => GDP,GTP (module M00050, partly present)]
(1) IMP => Xanthosine 5'-phosphate. IMP + NAD+ + H2O <=> Xanthosine 5'-phosphate + NADH + H+ (R01130, EC 1.1.1.205). Catalysed by IMP dehydrogenase: guaB (A5CBH24_18420).
(2) Xanthosine 5'-phosphate => GMP. ATP + Xanthosine 5'-phosphate + Ammonia <=> AMP + Diphosphate + GMP (R01230, EC 6.3.5.2). Catalysed by GMP synthase (glutamine-hydrolysing): guaA1 (A5CBH24_18410). Alternatively: ATP + Xanthosine 5'-phosphate + L-Glutamine + H2O <=> AMP + Diphosphate + GMP + L-Glutamate (R01231, EC 6.3.5.2). Catalysed by GMP synthase (glutamine-hydrolysing): guaA1.
(3) GMP <=> GDP. ATP + GMP <=> ADP + GDP (R00332, EC 2.7.4.8). Catalysed by guanylate kinase: gmk (A5CBH24_24520).
(4) GDP <=> GTP. Reaction R00330. No gene is listed for this step.

[Adenine ribonucleotide biosynthesis, IMP => ADP,ATP (module M00049, partly present)]
(1) IMP => N6-(1,2-Dicarboxyethyl)-AMP. GTP + IMP + L-Aspartate <=> GDP + Orthophosphate + N6-(1,2-Dicarboxyethyl)-AMP (R01135, EC 6.3.4.4). Catalysed by adenylosuccinate synthase: purA (A5CBH24_25990).
(2) N6-(1,2-Dicarboxyethyl)-AMP => AMP. N6-(1,2-Dicarboxyethyl)-AMP <=> Fumarate + AMP (R01083, EC 4.3.2.2). Catalysed by adenylosuccinate lyase: A5CBH24_04780.
(3) AMP <=> ADP. ATP + AMP <=> 2 ADP (R00127, EC 2.7.4.3). Catalysed by adenylate kinase: adk (A5CBH24_15980).
(4) ADP <=> ATP. Reaction R00331. No gene is listed for this step.

[Pyrimidine ribonucleotide biosynthesis, UMP => UDP/UTP,CDP/CTP (module M00052, partly present)]
(1) UMP <=> UDP. ATP + UMP <=> ADP + UDP (R00158, EC 2.7.4.22). Catalysed by uridylate kinase: pyrH (A5CBH24_09890).
(2) UDP <=> UTP. Reaction R00156. No gene is listed for this step.
(3) UTP => CTP. ATP + UTP + Ammonia <=> ADP + Orthophosphate + CTP (R00571, EC 6.3.4.2). Catalysed by CTP synthase: pyrG (A5CBH24_02170). Alternatively: ATP + UTP + L-Glutamine + H2O <=> ADP + Orthophosphate + CTP + L-Glutamate (R00573, EC 6.3.4.2). Catalysed by CTP synthase: pyrG.
(4) CTP <=> CDP. Reaction R00570. No gene is listed for this step.

[Guanine ribonucleotide degradation, GMP => Urate (module M00959, partly present)]
(1) GMP => Guanosine. GMP + H2O <=> Guanosine + Orthophosphate (R01227, EC 3.1.3.5). Catalysed by 5'/3'-nucleotidase: surE (A5CBH24_08060); 5'-nucleotidase / UDP-sugar diphosphatase: A5CBH24_15500.
(2) Guanosine <=> Guanine. Guanosine + Orthophosphate <=> Guanine + alpha-D-Ribose 1-phosphate (R02147, EC 2.4.2.1). Catalysed by purine-nucleoside phosphorylase: A5CBH24_26420.
(3) Guanine => Xanthine. Guanine + H2O <=> Xanthine + Ammonia (R01676, EC 3.5.4.3). Catalysed by guanine deaminase: A5CBH24_03040.
(4) Xanthine => Urate. Reaction R02103 or R02107. No gene is listed for this step.

[Further reactions]
  ADP => dADP. dADP + Thioredoxin disulfide + H2O <=> Thioredoxin + ADP (R02017, EC 1.17.4.1). Catalysed by ribonucleoside-diphosphate reductase alpha chain: A5CBH24_14290.
  GDP => dGDP. dGDP + Thioredoxin disulfide + H2O <=> GDP + Thioredoxin (R02019, EC 1.17.4.1). Catalysed by ribonucleoside-diphosphate reductase alpha chain: A5CBH24_14290.
  CDP => dCDP. dCDP + Thioredoxin disulfide + H2O <=> Thioredoxin + CDP (R02024, EC 1.17.4.1). Catalysed by ribonucleoside-diphosphate reductase alpha chain: A5CBH24_14290.
  UDP <=> dUDP. dUDP + Thioredoxin disulfide + H2O <=> Thioredoxin + UDP (R02018, EC 1.17.4.1). Catalysed by ribonucleoside-diphosphate reductase alpha chain: A5CBH24_14290.
  dUMP => dTMP. dUMP + 5,10-Methylenetetrahydrofolate <=> Dihydrofolate + dTMP (R02101, EC 2.1.1.45). Catalysed by thymidylate synthase: thyA (A5CBH24_14770).
  dTMP => dTDP. ATP + dTMP <=> ADP + dTDP (R02094, EC 2.7.4.9). Catalysed by dTMP kinase: tmk (A5CBH24_20560).
  IMP => Inosine. IMP + H2O <=> Inosine + Orthophosphate (R01126, EC 3.1.3.5). Catalysed by 5'/3'-nucleotidase: surE; 5'-nucleotidase / UDP-sugar diphosphatase: A5CBH24_15500.
  AMP => Adenosine. AMP + H2O <=> Adenosine + Orthophosphate (R00183, EC 3.1.3.5). Catalysed by 5'/3'-nucleotidase: surE; 5'-nucleotidase / UDP-sugar diphosphatase: A5CBH24_15500.
  Inosine <=> Hypoxanthine. Inosine + Orthophosphate <=> Hypoxanthine + alpha-D-Ribose 1-phosphate (R01863, EC 2.4.2.1). Catalysed by purine-nucleoside phosphorylase: A5CBH24_26420.
  Hypoxanthine => IMP. IMP + Diphosphate <=> Hypoxanthine + 5-Phospho-alpha-D-ribose 1-diphosphate (R01132, EC 2.4.2.8). Catalysed by hypoxanthine phosphoribosyltransferase: A5CBH24_02280.
  dGTP => Deoxyguanosine. dGTP + H2O <=> Deoxyguanosine + Triphosphate (R01856, EC 3.1.5.1). Catalysed by dGTPase: A5CBH24_21070.
  dGMP => Deoxyguanosine. dGMP + H2O <=> Deoxyguanosine + Orthophosphate (R01968, EC 3.1.3.5). Catalysed by 5'/3'-nucleotidase: surE; 5'-nucleotidase / UDP-sugar diphosphatase: A5CBH24_15500.
  Deoxyguanosine <=> Guanine. Deoxyguanosine + Orthophosphate <=> Guanine + 2-Deoxy-D-ribose 1-phosphate (R01969, EC 2.4.2.1). Catalysed by purine-nucleoside phosphorylase: A5CBH24_26420.
  Guanine => GMP. GMP + Diphosphate <=> Guanine + 5-Phospho-alpha-D-ribose 1-diphosphate (R01229, EC 2.4.2.8). Catalysed by hypoxanthine phosphoribosyltransferase: A5CBH24_02280.
  dGMP <=> dGDP. ATP + dGMP <=> ADP + dGDP (R02090, EC 2.7.4.8). Catalysed by guanylate kinase: gmk.
  Uracil => UMP. UMP + Diphosphate <=> Uracil + 5-Phospho-alpha-D-ribose 1-diphosphate (R00966, EC 2.4.2.9). Catalysed by uracil phosphoribosyltransferase: upp (A5CBH24_12030).
  UMP => Uridine. UMP + H2O <=> Uridine + Orthophosphate (R00963, EC 3.1.3.5). Catalysed by 5'/3'-nucleotidase: surE; 5'-nucleotidase / UDP-sugar diphosphatase: A5CBH24_15500.
  Uridine => UMP. ATP + Uridine <=> ADP + UMP (R00964, EC 2.7.1.48). Catalysed by uridine kinase: A5CBH24_15480, udk (A5CBH24_23060).
  Uridine => UMP. GTP + Uridine <=> GDP + UMP (R00968, EC 2.7.1.48). Catalysed by uridine kinase: A5CBH24_15480, udk.
  Uridine <=> Uracil. Uridine + Orthophosphate <=> Uracil + alpha-D-Ribose 1-phosphate (R01876, EC 2.4.2.3). Catalysed by uridine phosphorylase: A5CBH24_23510.
  CMP => Cytidine. CMP + H2O <=> Cytidine + Orthophosphate (R00511, EC 3.1.3.5). Catalysed by 5'/3'-nucleotidase: surE; 5'-nucleotidase / UDP-sugar diphosphatase: A5CBH24_15500.
  Cytidine => CMP. ATP + Cytidine <=> ADP + CMP (R00513, EC 2.7.1.48). Catalysed by uridine kinase: A5CBH24_15480, udk.
  CMP <=> CDP. ATP + CMP <=> ADP + CDP (R00512, EC 2.7.4.25). Catalysed by CMP/dCMP kinase: cmk (A5CBH24_11930).
  Cytidine => CMP. GTP + Cytidine <=> GDP + CMP (R00517, EC 2.7.1.48). Catalysed by uridine kinase: A5CBH24_15480, udk.
  Cytidine => Uridine. Cytidine + H2O <=> Uridine + Ammonia (R01878, EC 3.5.4.5). Catalysed by cytidine deaminase: A5CBH24_11690.
  dCMP => dUMP. dCMP + H2O <=> dUMP + Ammonia (R01663, EC 3.5.4.12). Catalysed by dCMP deaminase: A5CBH24_26390.
  dUMP => dUDP. ATP + dUMP <=> ADP + dUDP (R02098, EC 2.7.4.9). Catalysed by dTMP kinase: tmk.
  dUMP => Deoxyuridine. dUMP + H2O <=> Deoxyuridine + Orthophosphate (R02102, EC 3.1.3.5). Catalysed by 5'/3'-nucleotidase: surE; 5'-nucleotidase / UDP-sugar diphosphatase: A5CBH24_15500.
  Deoxyuridine => dUMP. ATP + Deoxyuridine <=> ADP + dUMP (R02099, EC 2.7.1.21). Catalysed by thymidine kinase: tdk (A5CBH24_11740).
  dCMP => Deoxycytidine. dCMP + H2O <=> Deoxycytidine + Orthophosphate (R01664, EC 3.1.3.5). Catalysed by 5'/3'-nucleotidase: surE; 5'-nucleotidase / UDP-sugar diphosphatase: A5CBH24_15500.
  Deoxycytidine => dCMP. ATP + Deoxycytidine <=> ADP + dCMP (R01666, EC 2.7.1.74). Catalysed by deoxyadenosine/deoxycytidine kinase: A5CBH24_02430.
  dCMP <=> dCDP. ATP + dCMP <=> ADP + dCDP (R01665, EC 2.7.4.25). Catalysed by CMP/dCMP kinase: cmk.
  Deoxycytidine => Deoxyuridine. Deoxycytidine + H2O <=> Deoxyuridine + Ammonia (R02485, EC 3.5.4.5). Catalysed by cytidine deaminase: A5CBH24_11690.
  dTMP => Thymidine. dTMP + H2O <=> Thymidine + Orthophosphate (R01569, EC 3.1.3.5). Catalysed by 5'/3'-nucleotidase: surE; 5'-nucleotidase / UDP-sugar diphosphatase: A5CBH24_15500.
  Thymidine => dTMP. ATP + Thymidine <=> ADP + dTMP (R01567, EC 2.7.1.21). Catalysed by thymidine kinase: tdk.
  dTTP => dTMP. dTTP + H2O <=> dTMP + Diphosphate (R11323, EC 3.6.1.-). Catalysed by nucleoside triphosphate pyrophosphatase: A5CBH24_13360.
  Adenosine <=> Adenine. Adenosine + Orthophosphate <=> Adenine + alpha-D-Ribose 1-phosphate (R01561, EC 2.4.2.1). Catalysed by purine-nucleoside phosphorylase: A5CBH24_26420.
  Xanthine => Xanthosine 5'-phosphate. Xanthosine 5'-phosphate + Diphosphate <=> Xanthine + 5-Phospho-alpha-D-ribose 1-diphosphate (R02142, EC 2.4.2.8). Catalysed by hypoxanthine phosphoribosyltransferase: A5CBH24_02280.
  Xanthosine 5'-phosphate => Xanthosine. Xanthosine 5'-phosphate + H2O <=> Xanthosine + Orthophosphate (R02719, EC 3.1.3.5). Catalysed by 5'/3'-nucleotidase: surE; 5'-nucleotidase / UDP-sugar diphosphatase: A5CBH24_15500.
  Xanthosine <=> Xanthine. Xanthosine + Orthophosphate <=> Xanthine + alpha-D-Ribose 1-phosphate (R02297, EC 2.4.2.1). Catalysed by purine-nucleoside phosphorylase: A5CBH24_26420.
  ATP => dATP. ATP + Formate <=> dATP + CO2 + H2O (R11634, EC 1.1.98.6). Catalysed by ribonucleoside-triphosphate reductase (formate): A5CBH24_11340.
  GTP => dGTP. GTP + Formate <=> dGTP + CO2 + H2O (R11633, EC 1.1.98.6). Catalysed by ribonucleoside-triphosphate reductase (formate): A5CBH24_11340.
  UTP => UMP. UTP + H2O <=> UMP + Diphosphate (R00662, EC 3.6.1.-). Catalysed by nucleoside triphosphate pyrophosphatase: A5CBH24_13360.
  UTP => dUTP. UTP + Formate <=> dUTP + CO2 + H2O (R11635, EC 1.1.98.6). Catalysed by ribonucleoside-triphosphate reductase (formate): A5CBH24_11340.
  CTP => CMP. CTP + H2O <=> CMP + Diphosphate (R00515, EC 3.6.1.-). Catalysed by nucleoside triphosphate pyrophosphatase: A5CBH24_13360.
  CTP => dCTP. CTP + Formate <=> dCTP + CO2 + H2O (R11636, EC 1.1.98.6). Catalysed by ribonucleoside-triphosphate reductase (formate): A5CBH24_11340.
  XTP => Xanthosine 5'-phosphate. XTP + H2O <=> Xanthosine 5'-phosphate + Diphosphate (R02720, EC 3.6.1.66). Catalysed by XTP/dITP diphosphohydrolase: A5CBH24_11230.
  dITP => 2'-Deoxyinosine 5'-phosphate. dITP + H2O <=> 2'-Deoxyinosine 5'-phosphate + Diphosphate (R03531, EC 3.6.1.66). Catalysed by XTP/dITP diphosphohydrolase: A5CBH24_11230.
  2'-Deoxyinosine 5'-phosphate => Deoxyinosine. 2'-Deoxyinosine 5'-phosphate + H2O <=> Deoxyinosine + Orthophosphate (R12958, EC 3.1.3.5). Catalysed by 5'/3'-nucleotidase: surE; 5'-nucleotidase / UDP-sugar diphosphatase: A5CBH24_15500.
  Deoxyinosine <=> Hypoxanthine. Deoxyinosine + Orthophosphate <=> Hypoxanthine + 2-Deoxy-D-ribose 1-phosphate (R02748, EC 2.4.2.1). Catalysed by purine-nucleoside phosphorylase: A5CBH24_26420.
  dAMP <=> dADP. ATP + dAMP <=> ADP + dADP (R01547, EC 2.7.4.3). Catalysed by adenylate kinase: adk.
  dAMP => Deoxyadenosine. dAMP + H2O <=> Deoxyadenosine + Orthophosphate (R02088, EC 3.1.3.5). Catalysed by 5'/3'-nucleotidase: surE; 5'-nucleotidase / UDP-sugar diphosphatase: A5CBH24_15500.
  Deoxyadenosine => dAMP. ATP + Deoxyadenosine <=> ADP + dAMP (R02089, EC 2.7.1.76). Catalysed by deoxyadenosine/deoxycytidine kinase: A5CBH24_02430.
  Deoxyadenosine <=> Adenine. Deoxyadenosine + Orthophosphate <=> Adenine + 2-Deoxy-D-ribose 1-phosphate (R02557, EC 2.4.2.1). Catalysed by purine-nucleoside phosphorylase: A5CBH24_26420.
